bin_086 (David-Lee86/min-com-choc): Reactions with no subsystem (part 1 of 4)
Organism: an organism or community that the file does not name
725 reactions and 504 genes.

- D-sorbitol 6-phosphate + H2O → D-sorbitol + phosphate in the cytosol. Sorbitol-6-phosphate phosphohydrolase, no gene assigned.
- a 1-phosphatidyl-1D-myo-inositol 3-phosphate + H2O → a 1-phosphatidyl-1D-myo-inositol + phosphate in the cytosol. 1-phosphatidyl-1D-myo-inositol-3-phosphate 3-phosphohydrolase, encoded by (bin_086_contig5_194216_194680_-) or (bin_086_contig5_194768_195745_-).
- a 1-phosphatidyl-1D-myo-inositol + a ceramide → a 1,2-diacyl-sn-glycerol + an inositol-phosphoceramide in the cytosol. inositol phosphoceramide synthase, encoded by bin_086_contig7_184573_185667_-.
- a 1-phosphatidyl-1D-myo-inositol + a dihydroceramide ⇌ an inositol phosphodihydroceramide + a 1,2-diacyl-sn-glycerol in the cytosol. RXN-7795, no gene assigned.
- UDP-N-acetyl-α-D-glucosamine + a 1-phosphatidyl-1D-myo-inositol → a 6-(N-acetyl-α-D-glucosaminyl)-1-phosphatidyl-1D-myo-inositol + UDP + H+ in the cytosol. 2.4.1.198-RXN, encoded by bin_086_contig5_687996_689372_+.
- 2 S-adenosyl-L-methionine + uroporphyrinogen-III → 2 S-adenosyl-L-homocysteine + precorrin-2 + H+ in the cytosol. S-Adenosyl-L-methionine:uroporphyrin-III C-methyltransferase, encoded by bin_086_contig4_103399_105177_-.
- S-adenosyl-L-methionine + a [protein]-L-arginine ⇌ S-adenosyl-L-homocysteine + a [protein]-Nω-methyl-L-arginine + H+ in the cytosol. protein-arginine omega-N monomethyltransferase, encoded by (bin_086_contig8_499711_500355_-) or (bin_086_contig5_573092_574186_-).
- S-adenosyl-L-methionine + a [protein]-Nω-methyl-L-arginine ⇌ S-adenosyl-L-homocysteine + a [protein]-Nω,Nω-dimethyl-L-arginine + H+ in the cytosol. RXN-16891, no gene assigned.
- S-adenosyl-L-methionine + uroporphyrinogen-III → H+ + S-adenosyl-L-homocysteine + precorrin-1 in the cytosol. S-adenosyl-L-methionine:uroporphyrinogen-III C-methyltransferase, no gene assigned.
- S-adenosyl-L-methionine + precorrin-1 → S-adenosyl-L-homocysteine + precorrin-2 in the cytosol. S-adenosyl-L-methionine:precorrin-1 C-methyltransferase, no gene assigned.
- H+ + (R)-4'-phosphopantothenoyl-L-cysteine ⇌ 4'-phosphopantetheine + CO2 in the cytosol. phosphopantothenoylcysteine decarboxylase, encoded by (bin_086_contig4_98865_100019_+) or (bin_086_contig4_72715_73011_-) or (bin_086_contig4_72113_72703_-) or (bin_086_contig4_100037_100645_+) or (bin_086_contig4_98572_98859_+).
- canavaninosuccinate ⇌ L-canavanine + fumarate in the cytosol. RXN-22, encoded by bin_086_contig1_298441_299838_+.
- L-arginino-succinate ⇌ L-arginine + fumarate in the cytosol. N-(L-Argininosuccinate) arginie-lyase, encoded by bin_086_contig1_298441_299838_+.
- fumarate + NADH + H+ → succinate + NAD+ in the cytosol. fumarate reductase (NADH), encoded by bin_086_contig5_150308_151819_-.
- an electron-transfer quinone + succinate ⇌ an electron-transfer quinol + fumarate in the cytosol. RXN-14971, encoded by bin_086_contig8_164977_166719_-.
- an electron-transfer quinol [cytosol] + 2 an oxidized c-type cytochrome [extracellular] → an electron-transfer quinone [cytosol] + 2 H+ [cytosol] + 2 a reduced c-type cytochrome [extracellular]. RXN-15816, encoded by bin_086_contig5_541834_542466_-.
- an electron-transfer quinone + 2 H+ + 2 e- → an electron-transfer quinol in the cytosol. RXN0-5259, no gene assigned.
- L-cysteine + fumarate → S-(2-succinyl)-L-cysteine in the cytosol. RXN-22606, no gene assigned.
- glutathione + fumarate → S-(2-succinyl)-glutathione in the cytosol. RXN-22643, no gene assigned.
- a menaquinol + fumarate ⇌ a menaquinone + succinate in the cytosol. FRD, encoded by bin_086_contig8_164977_166719_-.
- a menaquinone [cytosol] + 2 H+ [extracellular] + 2 e- [cytosol] → a menaquinol [cytosol]. TRANS-RXN0-234, no gene assigned.
- a menaquinol [cytosol] + 2 an oxidized [NrfB protein] [extracellular] → a menaquinone [cytosol] + 2 a reduced [NrfB protein] [extracellular] + 2 H+ [extracellular]. menaquinol-cytochrome c reductase, encoded by bin_086_contig5_541834_542466_-.
- (S)-dihydroorotate + a menaquinone → orotate + a menaquinol in the cytosol. RXN0-6554, encoded by bin_086_contig5_354705_356072_+.
- a menaquinol [cytosol] + 2 an oxidized c-type cytochrome [extracellular] → a menaquinone [cytosol] + 2 H+ [extracellular] + 2 a reduced c-type cytochrome [extracellular]. menaquinol-cytochrome c reductase, encoded by bin_086_contig5_541834_542466_-.
- a menaquinone + 2 H+ + 2 e- → a menaquinol in the cytosol. TRANS-RXN0-234, no gene assigned.
- orotate + 2 H+ + 2 e- → (S)-dihydroorotate in the cytosol. RXN0-6490, no gene assigned.
- a ubiquinone + (S)-dihydroorotate → a ubiquinol + orotate in the cytosol. dihydroorotate dehydrogenase, encoded by bin_086_contig5_354705_356072_+.
- 2 an oxidized CycA1 cytochrome [extracellular] + a ubiquinol [cytosol] ⇌ 2 a reduced CycA1 cytochrome [extracellular] + a ubiquinone [cytosol] + 2 H+ [cytosol]. RXN-15829, encoded by bin_086_contig5_541834_542466_-.
- a ubiquinone + 2 H+ + 2 e- → a ubiquinol in the cytosol. RXN0-5244, no gene assigned.
- a ubiquinol [cytosol] + 2 an oxidized [NapC protein] [extracellular] → a ubiquinone [cytosol] + 2 H+ [extracellular] + 2 a reduced [NapC protein] [extracellular]. 1.10.2.2-RXN, encoded by bin_086_contig5_541834_542466_-.
- a ubiquinone + a reduced electron-transfer flavoprotein → a ubiquinol + an oxidized electron-transfer flavoprotein + H+ in the cytosol. ETF-QO, encoded by (bin_086_contig5_132928_133680_-) or (bin_086_contig5_131873_132937_-).
- an oxidized electron-transfer flavoprotein + 2 e- + 3 H+ → a reduced electron-transfer flavoprotein in the cytosol. RXN66-548, no gene assigned.
- a reduced electron-transfer flavoprotein + ubiquinone-6 → an oxidized electron-transfer flavoprotein + ubiquinol-6 + H+ in the cytosol. 1.5.5.1-RXN-YEAST, encoded by (bin_086_contig5_132928_133680_-) or (bin_086_contig5_131873_132937_-).
- 2 a reduced cytochrome cm552 [extracellular] + a ubiquinone [cytosol] + 2 H+ [cytosol] → 2 an oxidized cytochrome cm552 [extracellular] + a ubiquinol [cytosol]. RXN-21454, no gene assigned.
- an oxidized cytochrome cm552 [extracellular] + e- [cytosol] → a reduced cytochrome cm552 [extracellular]. RXN-21453, no gene assigned.
- a ubiquinone [cytosol] + 2 H+ [extracellular] + 2 e- [cytosol] → a ubiquinol [cytosol]. RXN0-5244, no gene assigned.
- ubiquinone-6 + succinate → ubiquinol-6 + fumarate in the cytosol. succinate dehydrogenase (ubiquinone-6), mitochondrial, encoded by bin_086_contig8_164977_166719_-.
- a rhodoquinol + fumarate → a rhodoquinone + succinate in the cytosol. RXN-14963, encoded by bin_086_contig8_164977_166719_-.
- a rhodoquinone + 2 H+ + 2 e- → a rhodoquinol in the cytosol. RXN-14962, no gene assigned.
- menaquinone-9 + succinate → menaquinol-9 + fumarate in the cytosol. RXN-21393, encoded by bin_086_contig8_164977_166719_-.
- fumarate + 2 H+ + 2 e- → succinate in the cytosol. RXN0-5245, no gene assigned.
- caldariellaquinone + succinate → caldariellaquinol + fumarate in the cytosol. RXN-15378, encoded by bin_086_contig8_164977_166719_-.
- succinate + CoA + ATP ⇌ succinyl-CoA + ADP + phosphate in the cytosol. Succinate:CoA ligase (ADP-forming), encoded by bin_086_contig4_210015_211139_+.
- succinate + GTP + CoA ⇌ succinyl-CoA + GDP + phosphate in the cytosol. Succinate:CoA ligase (GDP-forming), encoded by bin_086_contig4_210015_211139_+.
- H2O + a steryl-ester → a fatty acid + a sterol + H+ in the cytosol. sterol esterase, encoded by (bin_086_contig8_97746_98360_-) or (bin_086_contig8_96778_97740_-).
- a peptidyl-[tRNA] + a charged tRNA → a peptidyl-aminoacyl-[tRNA] + an uncharged tRNA in the cytosol. peptidyltransferase, encoded by bin_086_contig1_287203_288426_+.
- a [protein]-L-proline (ω = 180) ⇌ a [protein]-L-proline (ω = 0) in the cytosol. Peptidylproline cis-trans-isomerase, encoded by (bin_086_contig2_179484_180554_+) or (bin_086_contig5_423170_423442_+) or (bin_086_contig1_282317_283432_+) or (bin_086_contig8_81441_82019_+) or (bin_086_contig8_302659_303291_-) or (bin_086_contig5_423426_424274_+).
- an aminopeptidase substrate + H2O → a peptide + a proteinogenic amino acid + 2 H+ in the cytosol. aminopeptidase, encoded by (bin_086_contig1_404906_406246_+) or (bin_086_contig4_657836_658981_+) or (bin_086_contig8_114419_116392_-) or (bin_086_contig8_116401_116931_-) or (bin_086_contig5_480261_481706_-) or (bin_086_contig5_91831_93414_-) or (bin_086_contig8_82156_84810_-) or (bin_086_contig2_402001_403290_+).
- ATP + H2O + H+ ⇌ ammonium + ITP in the cytosol. adenosine-phosphate deaminase, encoded by bin_086_contig2_99199_101649_+.
- H+ + AMP + H2O ⇌ IMP + ammonium in the cytosol. AMP aminohydrolase, encoded by bin_086_contig2_99199_101649_+.
- ADP + H2O + H+ ⇌ IDP + ammonium in the cytosol. adenosine-phosphate deaminase, encoded by bin_086_contig2_99199_101649_+.
- a nucleoside triphosphate + AMP ⇌ a nucleoside diphosphate + ADP in the cytosol. GTP:AMP phosphotransferase, encoded by bin_086_contig2_98099_98827_+.
- a nucleoside diphosphate + H2O → a nucleoside 5'-monophosphate + phosphate + H+ in the cytosol. nucleoside-diphosphatase, encoded by bin_086_contig1_399636_401237_-.
- a nucleoside 5'-monophosphate + ATP → a nucleoside diphosphate + ADP in the cytosol. nucleoside monophosphate kinase, encoded by (bin_086_contig2_77981_78547_-) or (bin_086_contig1_58520_59227_+) or (bin_086_contig4_591405_592082_-).
- ATP + dZMP → ADP + dZDP in the cytosol. RXN-22498, encoded by bin_086_contig2_77981_78547_-.
- L-glutamate-5-semialdehyde + H2O + NAD+ → L-glutamate + NADH + 2 H+ in the cytosol. L-Glutamate 5-semialdehyde:NAD+ oxidoreductase, encoded by bin_086_contig8_85691_87382_-.
- an aromatic amino acid + 2-oxoglutarate ⇌ an aromatic 2-oxo-acid + L-glutamate in the cytosol. L-Tyrosine:2-oxoglutarate aminotransferase, encoded by (bin_086_contig5_1341_2564_+) or (bin_086_contig4_28065_29597_-).
- L-glutamate + acetyl-CoA ⇌ H+ + N-acetyl-L-glutamate + CoA in the cytosol. acetyl-CoA:L-glutamate N-acetyltransferase, encoded by (bin_086_contig5_235110_237638_+) or (bin_086_contig5_10305_11678_+).
- N-acetyl-L-glutamate + ATP ⇌ N-acetylglutamyl-phosphate + ADP in the cytosol. ATP:N-acetyl-L-glutamate 5-phosphotransferase, encoded by bin_086_contig5_235110_237638_+.
- N-acetyl-L-glutamate 5-semialdehyde + NADP+ + phosphate ⇌ H+ + N-acetylglutamyl-phosphate + NADPH in the cytosol. N-Acetyl-L-glutamate-5-semialdehyde:NADP+ 5-oxidoreductase, encoded by bin_086_contig5_235110_237638_+.
- L-glutamate + L-alanine + ATP → γ-L-glutamyl-D-alanine + ADP + phosphate + H+ in the cytosol. RXN-20406, encoded by bin_086_contig1_189718_191817_+.
- L-glutamate + ATP ⇌ γ-L-glutamyl 5-phosphate + ADP in the cytosol. ATP:L-glutamate 5-phosphotransferase, encoded by bin_086_contig8_249725_250825_+.
- γ-L-glutamyl 5-phosphate → 5-oxo-L-proline + phosphate + H+ in the cytosol. RXN-19022, no gene assigned.
- a (6S)-5-formyltetrahydrofolate + L-glutamate + ATP → a (6S)-5-formyltetrahydrofolate + ADP + phosphate in the cytosol. RXN-6341, encoded by (bin_086_contig5_673933_674109_-) or (bin_086_contig5_672623_673879_-).
- 2-oxoglutarate + L-alanine ⇌ L-glutamate + pyruvate in the cytosol. L-Alanine:2-oxoglutarate aminotransferase, encoded by bin_086_contig4_401057_402571_+.
- 3-hydroxy-L-kynurenine + 2-oxoglutarate ⇌ 4-(2-amino-3-hydroxyphenyl)-2,4-dioxobutanoate + L-glutamate in the cytosol. 3-hydroxy-L-kynurenine-oxoglutarate transaminase, no gene assigned.
- 4-(2-amino-3-hydroxyphenyl)-2,4-dioxobutanoate → xanthurenate + H2O in the cytosol. rxn02780, no gene assigned.
- L-kynurenine + 2-oxoglutarate ⇌ L-glutamate + 4-(2-aminophenyl)-2,4-dioxobutanoate in the cytosol. L-Kynurenine:2-oxoglutarate aminotransferase, no gene assigned.
- 4-(2-aminophenyl)-2,4-dioxobutanoate → kynurenate + H2O + H+ in the cytosol. rxn02467, no gene assigned.
- H+ + pyruvate + thiamine diphosphate → 2-(α-hydroxyethyl)thiamine diphosphate + CO2 in the cytosol. pyruvate:thiamin diphosphate acetaldehydetransferase (decarboxylating), no gene assigned.
- 2-(α-hydroxyethyl)thiamine diphosphate + a [pyruvate dehydrogenase E2 protein] N6-lipoyl-L-lysine → a [pyruvate dehydrogenase E2 protein] N6-S-acetyldihydrolipoyl-L-lysine + thiamine diphosphate in the cytosol. 2-(α-hydroxyethyl)-TPP:[dihydrolipoyllysine-residue acetyltransferase]-lipoyllysine acetyltransferase, no gene assigned.
- L-alanine + a 2-oxo carboxylate ⇌ pyruvate + an L-amino acid in the cytosol. alanine-oxo-acid transaminase, encoded by bin_086_contig4_401057_402571_+.
- (R)-2-hydroxyglutarate + pyruvate ⇌ 2-oxoglutarate + (R)-lactate in the cytosol. RXN-18432, encoded by bin_086_contig5_369843_371474_-.
- L-glutamine + 2-oxoglutarate + NADPH + H+ → 2 L-glutamate + NADP+ in the cytosol. L-Glutamate:NADP+ oxidoreductase (transaminating), encoded by bin_086_contig1_72377_78883_+.
- (R)-2-hydroxyglutarate + oxaloacetate ⇌ 2-oxoglutarate + (R)-malate in the cytosol. RXN-18433, encoded by bin_086_contig5_369843_371474_-.
- (R)-2-hydroxyglutarate + NAD+ ⇌ 2-oxoglutarate + NADH + H+ in the cytosol. KETOGLUTREDUCT-RXN, encoded by bin_086_contig5_347213_348613_+.
- (S)-2-hydroxyglutarate + NAD+ ⇌ 2-oxoglutarate + NADH + H+ in the cytosol. (S)-alpha-hydroxyglutarate dehydrogenase, encoded by bin_086_contig5_347213_348613_+.
- 1-methyl-dAMP + 2-oxoglutarate + dioxygen → dAMP + formaldehyde + succinate + CO2 in the cytosol. oxidative DNA demethylase, encoded by bin_086_contig5_613530_615122_+.
- ATP + dAMP ⇌ ADP + dADP in the cytosol. ATP:AMP phosphotransferase, no gene assigned.
- formaldehyde + a tetrahydrofolate → a 5,10-methylenetetrahydrofolate + H2O in the cytosol. formaldehyde thf binding, no gene assigned.
- a 5,10-methylenetetrahydrofolate + NAD+ ⇌ a 5,10-methenyltetrahydrofolate + NADH in the cytosol. 5,10-methylenetetrahydrofolate:NAD+ oxidoreductase, encoded by bin_086_contig4_65407_66396_+.
- a [glycine-cleavage complex H protein] N6-aminomethyldihydrolipoyl-L-lysine + a tetrahydrofolate ⇌ a [glycine-cleavage complex H protein] N6-dihydrolipoyl-L-lysine + a 5,10-methylenetetrahydrofolate + ammonium in the cytosol. S-aminomethyldihydrolipoylprotein:(6S)-tetrahydrofolate aminomethyltransferase (ammonia-forming), encoded by bin_086_contig2_261032_262234_-.
- a [glycine-cleavage complex H protein] N6-dihydrolipoyl-L-lysine + NAD+ ⇌ a [glycine-cleavage complex H protein] N6-[(R)-lipoyl]-L-lysine + NADH + H+ in the cytosol. RXN-8629, no gene assigned.
- glycine + a [glycine-cleavage complex H protein] N6-[(R)-lipoyl]-L-lysine + H+ ⇌ a [glycine-cleavage complex H protein] N6-aminomethyldihydrolipoyl-L-lysine + CO2 in the cytosol. P-protein, no gene assigned.
- a 5-methyltetrahydrofolate + NAD(P)+ ⇌ a 5,10-methylenetetrahydrofolate + NAD(P)H + H+ in the cytosol. 5-methyltetrahydrofolate:NAD+ oxidoreductase, encoded by bin_086_contig4_484151_486427_-.
- an alk-2-enal + NAD(P)H + H+ → a 1-alkanal + NAD(P)+ in the cytosol. 2-alkenal reductase [NAD(P)+], encoded by bin_086_contig2_271141_272106_-.
- 3β-hydroxy-4β-methyl-5α-cholest-7-ene-4α-carboxylate + NAD(P)+ → 4α-methyl-5α-cholest-7-en-3-one + CO2 + NAD(P)H in the cytosol. 3beta-hydroxy-4beta-methyl-5alpha-cholest-7-ene-4alpha-, encoded by bin_086_contig7_364247_365326_-.
- D-arabinofuranose + NAD(P)+ ⇌ D-arabinono-1,4-lactone + NAD(P)H + H+ in the cytosol. D-arabinose 1-dehydrogenase [NAD(P)+], encoded by bin_086_contig4_47438_48481_-.
- a protein with a disulfide bond + NAD(P)H + H+ → a protein with reduced L-cysteine residues + NAD(P)+ in the cytosol. protein-disulfide reductase (NAD(P)), encoded by bin_086_contig2_149937_150335_+.
- 3β-hydroxy-4β-methyl-5α-cholest-7-ene-4α-carboxylate + NAD(P)+ → 4β-methyl-5α-cholest-7-en-3-one + CO2 + NAD(P)H in the cytosol. RXN-20095, no gene assigned.
- 4β-methyl-5α-cholest-7-en-3-one → 4α-methyl-5α-cholest-7-en-3-one in the cytosol. RXN-20094, no gene assigned.
- D-glycerate + NAD(P)+ ⇌ hydroxypyruvate + NAD(P)H + H+ in the cytosol. hydroxypyruvate reductase, encoded by bin_086_contig4_357903_359153_-.
- 1-piperideine 6-carboxylate + NAD(P)+ + 2 H2O ⇌ L-2-aminoadipate + NAD(P)H + H+ in the cytosol. RXN-10855, no gene assigned.
- 1-piperideine 6-carboxylate + NAD+ + 2 H2O ⇌ L-2-aminoadipate + NADH + H+ in the cytosol. RXN-8162, no gene assigned.
- (S)-2-amino-6-oxohexanoate + H2O + NAD+ ⇌ 2 H+ + L-2-aminoadipate + NADH in the cytosol. L-aminoadipate-semialdehyde dehydrogenase, encoded by (bin_086_contig4_313767_315065_-) or (bin_086_contig4_313204_313860_-) or (bin_086_contig4_310970_313225_-).
- L-2-aminoadipate + ATP + NADPH + H+ → (S)-2-amino-6-oxohexanoate + AMP + diphosphate + NADP+ in the cytosol. L-aminoadipate-semialdehyde dehydrogenase (NADPH), encoded by (bin_086_contig4_313767_315065_-) or (bin_086_contig4_313204_313860_-) or (bin_086_contig4_310970_313225_-).
- (S)-2-amino-6-oxohexanoate ⇌ 1-piperideine 6-carboxylate + H2O + H+ in the cytosol. 2-Aminoadipate 6-semialdehyde, no gene assigned.
- D-glyceraldehyde 3-phosphate + phosphate + NAD(P)+ ⇌ 3-phospho-D-glyceroyl phosphate + NAD(P)H + H+ in the cytosol. glyceraldehyde-3-phosphate dehydrogenase (NAD(P)+) (phosphorylating), encoded by bin_086_contig8_195286_196293_-.
- 3-phospho-D-glyceroyl phosphate + NADPH + H+ → D-glyceraldehyde 3-phosphate + phosphate + NADP+ in the cytosol. D-Glyceraldehyde-3-phosphate:NADP+ oxidoreductase(phosphorylating), no gene assigned.
- 2-deoxy-D-ribose 5-phosphate ⇌ D-glyceraldehyde 3-phosphate + acetaldehyde in the cytosol. 2-deoxy-D-ribose-5-phosphate acetaldehyde-lyase, encoded by (bin_086_contig2_258861_260453_-) or (bin_086_contig2_258505_258816_-).
- L-allo-threonine ⇌ glycine + acetaldehyde in the cytosol. L-Allothreonine acetaldehyde-lyase, encoded by bin_086_contig1_402726_403862_+.
- 4-hydroxy-L-threonine ⇌ glycine + glycolaldehyde in the cytosol. 4-hydroxy-L-threonine aldolase, encoded by bin_086_contig1_402726_403862_+.
- glycine + H2O + dioxygen → glyoxylate + ammonium + hydrogen peroxide in the cytosol. Aminoacetic acid:oxygen oxidoreductase (deaminating), encoded by (bin_086_contig1_255980_256828_+) or (bin_086_contig1_256965_257108_+).
- glyoxylate + NADPH + H+ → glycolate + NADP+ in the cytosol. glyoxylate reductase (NADP+), encoded by bin_086_contig4_357903_359153_-.
- glycine + dioxygen → 2-iminoacetate + hydrogen peroxide + H+ in the cytosol. glycine oxidase, no gene assigned.
- H+ + 2-iminoacetate + H2O → glyoxylate + ammonium in the cytosol. RXN-13329, no gene assigned.
- D-sedoheptulose 7-phosphate + D-glyceraldehyde 3-phosphate ⇌ D-ribose 5-phosphate + D-xylulose 5-phosphate in the cytosol. Sedoheptulose-7-phosphate:D-glyceraldehyde-3-phosphate, encoded by bin_086_contig4_318243_320291_-.
- D-erythrose 4-phosphate + D-xylulose 5-phosphate ⇌ β-D-fructofuranose 6-phosphate + D-glyceraldehyde 3-phosphate in the cytosol. D-Fructose 6-phosphate:D-glyceraldehyde-3-phosphate glycolaldehyde transferase, encoded by bin_086_contig4_318243_320291_-.
- β-D-fructofuranose + ATP ⇌ H+ + β-D-fructofuranose 6-phosphate + ADP in the cytosol. fructokinase, encoded by bin_086_contig2_133970_135439_-.
- keto-D-fructose 6-phosphate ⇌ β-D-fructofuranose 6-phosphate in the cytosol. RXN-14812, no gene assigned.
- an aldehyde + NAD(P)+ + H2O ⇌ a carboxylate + NAD(P)H + 2 H+ in the cytosol. Pyruvaldehyde:NAD+ oxidoreductase, encoded by bin_086_contig5_214199_215782_-.
- (indol-3-yl)acetaldehyde + NAD(P)+ + H2O ⇌ (indol-3-yl)acetate + NAD(P)H + 2 H+ in the cytosol. Indole-3-acetaldehyde:NAD+ oxidoreductase, encoded by bin_086_contig5_214199_215782_-.
- D-glycerate + NAD+ ⇌ H+ + hydroxypyruvate + NADH in the cytosol. D-Glycerate:NADP+ 2-oxidoreductase, no gene assigned.
- D-glycerate + NADP+ ⇌ H+ + hydroxypyruvate + NADPH in the cytosol. hydroxypyruvate reductase (NADP+), encoded by bin_086_contig4_357903_359153_-.
- a [disulfide-bond carrier protein] carrying a disulfide bond + a protein with reduced L-cysteine residues → a [disulfide-bond carrier protein] with reduced L-cysteine residues + a protein with a disulfide bond in the cytosol. protein-disulfide reductase, encoded by (bin_086_contig2_149937_150335_+) or (bin_086_contig5_315690_316133_-) or (bin_086_contig1_116690_117277_-) or (bin_086_contig5_85327_85674_+).
- 2 glutathione + a protein with a disulfide bond → glutathione disulfide + a protein with reduced L-cysteine residues in the cytosol. protein-disulfide reductase (glutathione), encoded by bin_086_contig5_315690_316133_-.
- S-sulfanylglutathione + glutathione ⇌ hydrogen sulfide + glutathione disulfide in the cytosol. RXN-15348, no gene assigned.
- O-acetyl-L-serine + hydrogen sulfide ⇌ L-cysteine + acetate + H+ in the cytosol. O3-Acetyl-L-serine acetate-lyase (adding hydrogen sulfide), encoded by (bin_086_contig4_176713_177267_-) or (bin_086_contig7_218325_219716_+) or (bin_086_contig4_175997_176611_-).
- butanoyl-CoA + acetate ⇌ butanoate + acetyl-CoA in the cytosol. acetate CoA-transferase, encoded by (bin_086_contig7_278956_279918_-) or (bin_086_contig7_279918_280577_-).
- acetyl-CoA + an N-terminal-L-methionyl-L-seryl-[protein] → an N-terminal Nα-acetyl-L-methionyl-L-seryl-[protein] + CoA + H+ in the cytosol. RXN-17870, encoded by bin_086_contig4_187571_188116_+.
- acetyl-CoA + an N-terminal-L-methionyl-L-threonyl-[protein] → an N-terminal Nα-acetyl-L-methionyl-L-threonyl-[protein] + CoA + H+ in the cytosol. RXN-17871, encoded by bin_086_contig4_187571_188116_+.
- acetyl-CoA + an N-terminal-L-methionyl-L-alanyl-[protein] → an N-terminal-Nα-acetyl-L-methionyl-L-alanyl-[protein] + CoA + H+ in the cytosol. RXN-17869, encoded by bin_086_contig4_187571_188116_+.
- acetyl-CoA + an N-terminal-L-methionyl-L-valyl-[protein] → an N-terminal Nα-acetyl-L-methionyl-L-valyl-[protein] + CoA + H+ in the cytosol. RXN-17868, encoded by bin_086_contig4_187571_188116_+.
- acetyl-CoA + an N-terminal L-methionyl-L-lysyl-[protein] → an N-terminal Nα-acetyl-L-methionyl-L-lysyl-[protein] + CoA + H+ in the cytosol. RXN-17867, encoded by bin_086_contig4_187571_188116_+.
- H2O + acetyl-CoA → H+ + acetate + CoA in the cytosol. Acetyl-CoA hydrolase, encoded by (bin_086_contig7_278956_279918_-) or (bin_086_contig7_279918_280577_-).
- pentanoyl-CoA + acetate → pentanoate + acetyl-CoA in the cytosol. pentanoyl-CoA:acetate CoA-transferase, encoded by (bin_086_contig7_278956_279918_-) or (bin_086_contig7_279918_280577_-).
- L-methionine + acetyl-CoA → N-acetyl-L-methionine + CoA + H+ in the cytosol. acetyl-CoA:L-glutamate N-acetyltransferase, encoded by (bin_086_contig5_235110_237638_+) or (bin_086_contig5_10305_11678_+).
- acetyl-CoA + dihydrolipoamide → CoA + S-acetyldihydrolipoamide in the cytosol. acetyl-CoA:enzyme N6-(dihydrolipoyl)lysine S-acetyltransferase, encoded by bin_086_contig8_58487_59650_-.
- acetyl-CoA + spermine ⇌ N1-acetylspermine + CoA + H+ in the cytosol. diamine N-acetyltransferase, encoded by bin_086_contig7_193205_193777_+.
- acetyl-CoA + a 2-arylethylamine ⇌ CoA + an N-acetyl-2-arylethylamine + H+ in the cytosol. aralkylamine N-acetyltransferase, encoded by bin_086_contig7_193205_193777_+.
- acetyl-CoA + serotonin ⇌ H+ + CoA + N-acetyl-serotonin in the cytosol. aralkylamine N-acetyltransferase, encoded by bin_086_contig7_193205_193777_+.
- acetyl-CoA + putrescine → N-acetylputrescine + CoA + H+ in the cytosol. diamine N-acetyltransferase, encoded by bin_086_contig7_193205_193777_+.
- acetyl-CoA + an aliphatic α,ω-diamine → N-acetyl-diamine + CoA + H+ in the cytosol. diamine N-acetyltransferase, encoded by bin_086_contig7_193205_193777_+.
- acetyl-CoA + propane-1,3-diamine → N-(3-aminopropyl)acetamide + CoA + H+ in the cytosol. diamine N-acetyltransferase, encoded by bin_086_contig7_193205_193777_+.
- acetyl-CoA + spermidine ⇌ N1-acetylspermidine + H+ + CoA in the cytosol. diamine N-acetyltransferase, encoded by bin_086_contig7_193205_193777_+.
- acetyl-CoA + spermidine ⇌ N8-acetylspermidine + H+ + CoA in the cytosol. spermidine N8-acetyltransferase, encoded by bin_086_contig7_193205_193777_+.
- 2 acetyl-CoA ⇌ acetoacetyl-CoA + CoA in the cytosol. Acetyl-CoA:acetyl-CoA C-acetyltransferase, encoded by bin_086_contig4_472922_474124_-.
- a [protein] S-acetyl-L-cysteine + acetyl-CoA ⇌ acetoacetyl-CoA + a [protein]-L-cysteine in the cytosol. RXN-20155, no gene assigned.
- palmitoyl-CoA + a [protein]-L-cysteine → a [protein]-S-palmitoyl-L-cysteine + CoA in the cytosol. RXN-14554, encoded by (bin_086_contig2_101933_102670_-) or (bin_086_contig2_65645_68191_+).
- acetyl-CoA + a [protein]-L-cysteine ⇌ a [protein] S-acetyl-L-cysteine + CoA in the cytosol. RXN-20154, no gene assigned.
- a 3-oxoacyl-CoA + a [protein]-L-cysteine → a [protein] S-acyl-L-cysteine + acetyl-CoA in the cytosol. RXN-20150, no gene assigned.
- acetyl-CoA + H2O + oxaloacetate → citrate + CoA + H+ in the cytosol. Citrate oxaloacetate-lyase ((pro-3S)-CH2COO- -> acetyl-CoA), encoded by bin_086_contig1_532411_533604_-.
- citrate ⇌ D-threo-isocitrate in the cytosol. aconitate hydratase, putative / citrate hydro-lyase/aconitase, putative, encoded by bin_086_contig7_220098_222491_-.
- cis-aconitate + H2O ⇌ D-threo-isocitrate in the cytosol. cis-aconitate hydratase, no gene assigned.
- D-threo-isocitrate + NADP+ ⇌ oxalosuccinate + NADPH + H+ in the cytosol. isocitrate dehydrogenase (NADP+), no gene assigned.
- oxalosuccinate + H+ ⇌ 2-oxoglutarate + CO2 in the cytosol. Oxalosuccinate:NADP+ oxidoreductase (decarboxylating), no gene assigned.
- 1-methyl-dATP + 2-oxoglutarate + dioxygen → dATP + formaldehyde + succinate + CO2 in the cytosol. oxidative DNA demethylase, encoded by bin_086_contig5_613530_615122_+.
- dATP + 2 hydroxyl radical → 2-hydroxy-dATP + H2O in the cytosol. RXN-14290, no gene assigned.
- 2-hydroxy-dATP + H2O ⇌ 2-hydroxy-dAMP + diphosphate + H+ in the cytosol. dATP pyrophosphohydrolase, encoded by bin_086_contig5_590924_591508_+.
- N1-methyladenine + dioxygen + 2-oxoglutarate → adenine + CO2 + formaldehyde + succinate in the cytosol. oxidative DNA demethylase, encoded by bin_086_contig5_613530_615122_+.
- adenine + 2 hydroxyl radical → isoguanine + H2O in the cytosol. RXN-15139, no gene assigned.
- a methylated nucleobase within DNA + dioxygen + 2-oxoglutarate → a nucleobase within DNA + CO2 + formaldehyde + succinate in the cytosol. oxidative DNA demethylase, encoded by bin_086_contig5_613530_615122_+.
- an N1-methyladenine in DNA + 2-oxoglutarate + dioxygen → an adenine in DNA + CO2 + formaldehyde + succinate in the cytosol. oxidative DNA demethylase, encoded by bin_086_contig5_613530_615122_+.
- an N1-ethyladenine in DNA + 2-oxoglutarate + dioxygen → an adenine in DNA + acetaldehyde + succinate + CO2 in the cytosol. oxidative DNA demethylase, encoded by bin_086_contig5_613530_615122_+.
- an N3-methylcytosine in DNA + 2-oxoglutarate + dioxygen → a cytosine in DNA + CO2 + formaldehyde + succinate + H+ in the cytosol. oxidative DNA demethylase, encoded by bin_086_contig5_613530_615122_+.
- a cytosine in DNA + H2O → a uracil in DNA + ammonia in the cytosol. single-stranded DNA(cytosine) aminohydrolase, no gene assigned.
- a uracil in DNA + H2O → a DNA containing an apurinic/apyrimidinic site + uracil in the cytosol. UDG (ambiguous), encoded by bin_086_contig2_102941_104032_+.
- a DNA containing an apurinic/apyrimidinic site → a DNA with 3'-terminal unsaturated sugar + a 5'-phospho-[DNA] + H+ in the cytosol. AP endonuclease class I, encoded by (bin_086_contig7_289620_290048_-) or (bin_086_contig7_290734_291123_-) or (bin_086_contig7_290153_290737_-).
- a [DNA]-3'-hydroxyl + a 5'-phospho-[DNA] + GTP → a deoxyribonucleic acid + GMP + diphosphate in the cytosol. RXN-15713, encoded by (bin_086_contig1_50128_51513_+) or (bin_086_contig1_51516_52067_+).
- a 2'-deoxyribonucleoside 5'-triphosphate + a deoxyribonucleic acid → a deoxyribonucleic acid + 2 phosphate in the cytosol. RXN-20927, encoded by (bin_086_contig4_663155_665959_+) or (bin_086_contig7_413_4033_+) or (bin_086_contig2_447_4067_+) or (bin_086_contig4_681_4301_+) or (bin_086_contig7_416645_418522_+) or (bin_086_contig5_533521_534030_+).
- a 2'-deoxyribonucleoside 5'-triphosphate + a deoxyribonucleic acid → diphosphate + a deoxyribonucleic acid in the cytosol. DNA-DIRECTED-DNA-POLYMERASE-RXN, encoded by (bin_086_contig4_663155_665959_+) or (bin_086_contig7_413_4033_+) or (bin_086_contig2_447_4067_+) or (bin_086_contig4_681_4301_+) or (bin_086_contig7_416645_418522_+) or (bin_086_contig5_533521_534030_+).
- a 2'-deoxyribonucleoside 5'-triphosphate + a deoxyribonucleic acid → diphosphate + a deoxyribonucleic acid in the cytosol. RNA-directed DNA polymerase, encoded by (bin_086_contig4_663155_665959_+) or (bin_086_contig7_413_4033_+) or (bin_086_contig4_52073_54262_+) or (bin_086_contig2_447_4067_+) or (bin_086_contig4_681_4301_+).
- XMP + ammonia + ATP ⇌ GMP + AMP + diphosphate + H+ in the cytosol. Xanthosine-5'-phosphate:ammonia ligase (AMP-forming), no gene assigned.
- a [DNA ligase]-L-lysine-guanylate + a 5'-phospho-[DNA] + 2 H+ → guaosine-5'-diphospho-5'-[DNA] + a [DNA ligase]-L-lysine in the cytosol. RXN-17922, no gene assigned.
- GTP + a [DNA ligase]-L-lysine → a [DNA ligase]-L-lysine-guanylate + diphosphate + H+ in the cytosol. RXN-17921, no gene assigned.
- ADP + a [DNA ligase]-L-lysine → a [DNA ligase]-N6-(5'-adenylyl)-L-lysine + phosphate + H+ in the cytosol. RXN-17924, no gene assigned.
- a [DNA ligase]-N6-(5'-adenylyl)-L-lysine + a 5'-phospho-[DNA] + 2 H+ → an adenosine-5'-diphospho-5'-[DNA] + a [DNA ligase]-L-lysine in the cytosol. RXN-17918, no gene assigned.
- an adenosine-5'-diphospho-5'-[DNA] + a [DNA]-3'-hydroxyl → a deoxyribonucleic acid + AMP + H+ in the cytosol. RXN-17919, no gene assigned.
- NAD+ + a [DNA ligase]-L-lysine → a [DNA ligase]-N6-(5'-adenylyl)-L-lysine + β-nicotinamide D-ribonucleotide + 2 H+ in the cytosol. RXN-17920, no gene assigned.
- β-nicotinamide D-ribonucleotide + H2O → 1-(β-D ribofuranosyl)nicotinamide + phosphate in the cytosol. 5'-nucleotidase, encoded by bin_086_contig8_412131_413231_-.
- ATP + a [DNA ligase]-L-lysine → a [DNA ligase]-N6-(5'-adenylyl)-L-lysine + diphosphate + H+ in the cytosol. RXN-17917, no gene assigned.
- guaosine-5'-diphospho-5'-[DNA] + a [DNA]-3'-hydroxyl → a deoxyribonucleic acid + GMP + H+ in the cytosol. RXN-17923, no gene assigned.
- a [DNA]-3'-hydroxyl + a 5'-phospho-[DNA] + ADP → a deoxyribonucleic acid + AMP + phosphate in the cytosol. RXN-15712, encoded by (bin_086_contig1_50128_51513_+) or (bin_086_contig1_51516_52067_+).
- a [DNA]-3'-hydroxyl + a 5'-phospho-[DNA] + NAD+ → a deoxyribonucleic acid + AMP + β-nicotinamide D-ribonucleotide + H+ in the cytosol. DNA joinase, encoded by (bin_086_contig1_50128_51513_+) or (bin_086_contig1_51516_52067_+).
- a [DNA]-3'-hydroxyl + a 5'-phospho-[DNA] + ATP → a deoxyribonucleic acid + AMP + diphosphate in the cytosol. DNA joinase, encoded by (bin_086_contig1_50128_51513_+) or (bin_086_contig1_51516_52067_+).
- a [histone H3] N6,N6-dimethyl-L-lysine-36 + 2 2-oxoglutarate + 2 dioxygen → a [histone H3]-L-lysine-36 + 2 succinate + 2 formaldehyde + 2 CO2 in the cytosol. [histone-H3]-lysine-36 demethylase, encoded by bin_086_contig1_200775_202580_-.
- 3 S-adenosyl-L-methionine + a [histone H3]-L-lysine-36 → 3 S-adenosyl-L-homocysteine + a [histone H3] N6,N6,N6-trimethyl-L-lysine-36 + 3 H+ in the cytosol. RXN-20619, encoded by bin_086_contig2_105389_106906_+.
- S-adenosyl-L-methionine + a [histone H3]-L-lysine-36 → S-adenosyl-L-homocysteine + a [histone H3] N6-methyl-L-lysine-36 + H+ in the cytosol. RXN-20601, no gene assigned.
- S-adenosyl-L-methionine + a [histone H3] N6-methyl-L-lysine-36 → S-adenosyl-L-homocysteine + a [histone H3] N6,N6-dimethyl-L-lysine-36 + H+ in the cytosol. RXN-20607, no gene assigned.
- S-adenosyl-L-methionine + a [histone H3] N6,N6-dimethyl-L-lysine-36 → S-adenosyl-L-homocysteine + a [histone H3] N6,N6,N6-trimethyl-L-lysine-36 + H+ in the cytosol. RXN-20613, no gene assigned.
- a [histone H3] N6,N6-dimethyl-L-lysine-36 + 2-oxoglutarate + dioxygen → a [histone H3] N6-methyl-L-lysine-36 + formaldehyde + succinate + CO2 in the cytosol. RXN-20631, no gene assigned.
- a [histone H3] N6-methyl-L-lysine-36 + 2-oxoglutarate + dioxygen → a [histone H3]-L-lysine-36 + formaldehyde + succinate + CO2 in the cytosol. RXN-20637, no gene assigned.
- (R)-2-hydroxyglutarate + an oxidized electron carrier ⇌ 2-oxoglutarate + a reduced two electron carrier in the cytosol. (R)-2-hydroxyglutarate dehydrogenase, encoded by bin_086_contig5_369843_371474_-.
- (S)-2-hydroxyglutarate + an oxidized electron carrier ⇌ 2-oxoglutarate + a reduced two electron carrier in the cytosol. 2-hydroxyglutarate dehydrogenase, encoded by bin_086_contig5_347213_348613_+.
- L-kynurenine + 2-oxoglutarate → kynurenate + L-glutamate + H2O + H+ in the cytosol. RXN-21858, encoded by bin_086_contig5_20266_21612_-.
- 3-hydroxy-L-kynurenine + 2-oxoglutarate → xanthurenate + L-glutamate + H2O in the cytosol. RXN-21859, encoded by bin_086_contig5_20266_21612_-.
- a [1-Cys-peroxiredoxin]-S-hydroxy-L-cysteine + a [glutathione-S-transferase]-(glutathion-S-yl)-L-cysteine + a reduced two electron carrier → a [1-Cys-peroxiredoxin]-(glutathion-S-yl)-L-cysteine + a [glutathione-S-transferase]-L-cysteine + H2O + an oxidized electron carrier in the cytosol. RXN-20695, no gene assigned.
- a [1-Cys-peroxiredoxin]-(glutathion-S-yl)-L-cysteine + glutathione → a [1-Cys-peroxiredoxin]-L-cysteine + glutathione disulfide in the cytosol. RXN-20696, no gene assigned.
- hydrogen peroxide + a [1-Cys-peroxiredoxin]-L-cysteine → a [1-Cys-peroxiredoxin]-S-hydroxy-L-cysteine + H2O in the cytosol. RXN-22618, no gene assigned.
- a [1-Cys-peroxiredoxin]-S-hydroxy-L-cysteine + a reduced thioredoxin → a [1-Cys-peroxiredoxin]-L-cysteine + an oxidized thioredoxin + H2O in the cytosol. RXN-22616, no gene assigned.
- an organic hydroperoxide + a [1-Cys-peroxiredoxin]-L-cysteine → a [1-Cys-peroxiredoxin]-S-hydroxy-L-cysteine + an alcohol in the cytosol. RXN-20694, no gene assigned.
- a [protein]-L-methionine + an oxidized thioredoxin + H2O ⇌ a protein-L-methionine-(S)-S-oxide + a reduced thioredoxin in the cytosol. MsrA, encoded by bin_086_contig2_125193_125759_-.
- a reduced thioredoxin + hydrogen peroxide → an oxidized thioredoxin + 2 H2O in the cytosol. RXN0-267, encoded by bin_086_contig2_73087_73737_-.
- L-methionine + an oxidized thioredoxin + H2O ⇌ L-methionine-(S)-S-oxide + a reduced thioredoxin in the cytosol. L-methionine:thioredoxin-disulfide S-oxidoreductase, encoded by bin_086_contig2_125193_125759_-.
- a reduced thioredoxin + an organic hydroperoxide → an oxidized thioredoxin + H2O + an alcohol in the cytosol. 1.11.1.15-RXN, encoded by bin_086_contig2_73087_73737_-.
- a reduced thioredoxin + an organic hydroperoxide → an oxidized thioredoxin + H2O + an alcohol in the cytosol. RXN0-5468, encoded by bin_086_contig2_73087_73737_-.
- a reduced thioredoxin + hydrogen peroxide → an oxidized thioredoxin + 2 H2O in the cytosol. RXN0-267, encoded by bin_086_contig2_73087_73737_-.
- a reduced thioredoxin + a [2-Cys peroxiredoxin] with a disulfide bond → an oxidized thioredoxin + a [2-Cys peroxiredoxin] with reduced L-cysteine residues in the cytosol. RXN0-5468, no gene assigned.
- a [2-Cys peroxiredoxin] with reduced L-cysteine residues + an organic hydroperoxide → a [2-Cys peroxiredoxin] with hydroxylated L-cysteine + an alcohol in the cytosol. RXN-19953, no gene assigned.
- a [2-Cys peroxiredoxin] with hydroxylated L-cysteine → a [2-Cys peroxiredoxin] with a disulfide bond + H2O in the cytosol. RXN-19954, no gene assigned.
- a reduced glutaredoxin + a [2-Cys peroxiredoxin] with a disulfide bond → an oxidized glutaredoxin + a [2-Cys peroxiredoxin] with reduced L-cysteine residues in the cytosol. RXN-20688, no gene assigned.
- a [2-Cys peroxiredoxin] with reduced L-cysteine residues + hydrogen peroxide → a [2-Cys peroxiredoxin] with hydroxylated L-cysteine + H2O in the cytosol. RXN-22619, no gene assigned.